Caprolactam degradation in Lactobacillus buchneri (strain NRRL B-30929)
Subsystem of Path2Models BMID000000141362, a genome-scale metabolic model of Lactobacillus buchneri (strain NRRL B-30929). It holds 2 reactions and 7 genes.
The model assigns no subsystems; reactions are grouped by the KEGG pathway of their KEGG reaction, so a group may be only a fragment of its pathway. Arrows are two-way because the pipeline did not curate directions.

1. (S)-3-hydroxyacyl-CoA:NAD+ oxidoreductase, EC 1.1.1.157, 1.1.1.35
   H(+) + NADH(2-) + 3-oxoadipyl-CoA(5-) <-> 3-hydroxyadipyl-CoA + NAD(+)  (intracellular)
   Genes: Lbuc_0118 or Lbuc_2291 or MetaCyc_GJNY_70_MONOMER or MetaCyc_GJNY_121_MONOMER or MetaCyc_GJNY_2371_MONOMER
   KEGG R06941

2. cyclohexanol:NAD+ oxidoreductase, EC 1.1.1.1, 1.1.1.163, 1.1.1.243, 1.1.1.245, 1.1.1.90
   H(+) + NADH(2-) + cyclohexanone <-> cyclohexanol + NAD(+)  (intracellular)
   Genes: Lbuc_0112 or Lbuc_0812
   KEGG R02229

Genes: Lbuc_0118, Lbuc_2291, MetaCyc_GJNY_70_MONOMER, MetaCyc_GJNY_121_MONOMER, MetaCyc_GJNY_2371_MONOMER, Lbuc_0112, Lbuc_0812